One subsystem of Path2Models BMID000000141660, a genome-scale metabolic model of Staphylococcus aureus (strain COL): 1 reaction and 6 genes.
The model assigns no subsystems; reactions are grouped by the KEGG pathway of their KEGG reaction, so a group may be only a fragment of its pathway. Arrows are two-way because the pipeline did not curate directions.

- H(+) + malonyl-CoA(5-) + ADP + phosphate <-> acetyl-CoA(4-) + ATP + bicarbonate in the intracellular. Acetyl-CoA:carbon-dioxide ligase (ADP-forming) (EC 6.4.1.2), encoded by SACOL1571 or SACOL1572 or SACOL1661 or SACOL1662 or SACOL1747 or SACOL1748.

Genes: SACOL1571, SACOL1572, SACOL1661, SACOL1662, SACOL1747, SACOL1748

Subsystem: Tetracycline biosynthesis